Andres (Talon-Jost/SynCom): fatty acid beta-oxidation (peroxisome, yeast)
Organism: an organism or community that the file does not name
24 reactions and 2 genes.

- CoA + 3-Oxoadipyl-CoA => Acetyl-CoA + Succinyl-CoA in the cytosol. Succinyl-CoA:acetyl-CoA C-acyltransferase (EC 2.3.1.16), encoded by gnl_DSMZ_unitig_0_quiver_consensus_3199167_3200423.
- Acetyl-CoA + Propionyl-CoA <=> CoA + 2-Methylacetoacetyl-CoA in the cytosol. acetyl-CoA:propanoyl-CoA 2-C-acetyltransferase (EC 2.3.1.16), encoded by gnl_DSMZ_unitig_0_quiver_consensus_3199167_3200423.
- Acetyl-CoA + Butyryl-CoA <=> CoA + 3-Oxohexanoyl-CoA in the cytosol. butanoyl-CoA:acetyl-CoA C-butanoyltransferase (EC 2.3.1.16), encoded by gnl_DSMZ_unitig_0_quiver_consensus_3199167_3200423.
- Acetyl-CoA + Octanoyl-CoA <=> CoA + 3-Oxodecanoyl-CoA in the cytosol. Octanoyl-CoA:acetyl-CoA C-acyltransferase (EC 2.3.1.16), encoded by gnl_DSMZ_unitig_0_quiver_consensus_3199167_3200423.
- Acetyl-CoA + Myristoyl-CoA <=> CoA + 3-Oxopalmitoyl-CoA in the cytosol. myristoyl-CoA:acetylCoA C-myristoyltransferase (EC 2.3.1.16), encoded by gnl_DSMZ_unitig_0_quiver_consensus_3199167_3200423.
- Acetyl-CoA + Decanoyl-CoA <=> CoA + 3-Oxododecanoyl-CoA in the cytosol. Decanoyl-CoA:acetyl-CoA C-acyltransferase (EC 2.3.1.16), encoded by gnl_DSMZ_unitig_0_quiver_consensus_3199167_3200423.
- Acetyl-CoA + Hexanoyl-CoA <=> CoA + 3-Oxooctanoyl-CoA in the cytosol. Hexanoyl-CoA:acetyl-CoA C-acyltransferase (EC 2.3.1.16), encoded by gnl_DSMZ_unitig_0_quiver_consensus_3199167_3200423.
- CoA + Benzoyl acetyl-CoA <=> H+ + Acetyl-CoA + Benzoyl-CoA in the cytosol. rxn03796 (EC 2.3.1.16), encoded by gnl_DSMZ_unitig_0_quiver_consensus_3199167_3200423.
- Acetyl-CoA + Acyl-CoA <=> CoA + 3-Oxoacyl-CoA in the cytosol. Acyl-CoA:acetyl-CoA C-acyltransferase (EC 2.3.1.16), encoded by gnl_DSMZ_unitig_0_quiver_consensus_3199167_3200423.
- Acetyl-CoA + Lauroyl-CoA <=> CoA + 3-Oxotetradecanoyl-CoA in the cytosol. Lauroyl-CoA:acetyl-CoA C-acyltransferase (EC 2.3.1.16), encoded by gnl_DSMZ_unitig_0_quiver_consensus_3199167_3200423.
- Acetyl-CoA + OPC6-CoA <=> CoA + 3-Oxo-OPC8-CoA in the cytosol. rxn07681 (EC 2.3.1.16), encoded by gnl_DSMZ_unitig_0_quiver_consensus_3199167_3200423.
- Acetyl-CoA + OPC4-CoA <=> CoA + 3-Oxo-OPC6-CoA in the cytosol. rxn07685 (EC 2.3.1.16), encoded by gnl_DSMZ_unitig_0_quiver_consensus_3199167_3200423.
- Acetyl-CoA + (+)-7-Isojasmonic acid CoA <=> CoA + 3-Oxo-OPC4-CoA in the cytosol. rxn07689 (EC 2.3.1.16), encoded by gnl_DSMZ_unitig_0_quiver_consensus_3199167_3200423.
- Acetyl-CoA + (4Z,7Z,10Z,13Z,16Z,19Z)-Docosahexaenoyl-CoA <=> CoA + (6Z,9Z,12Z,15Z,18Z,21Z)-3-Oxotetracosahexa-6,9,12,15,18,21-enoyl-CoA in the cytosol. rxn07727 (EC 2.3.1.16), encoded by gnl_DSMZ_unitig_0_quiver_consensus_3199167_3200423.
- Acetyl-CoA + (4Z,7Z,10Z,13Z,16Z)-Docosapentaenoyl-CoA <=> CoA + (6Z,9Z,12Z,15Z,18Z)-3-Oxotetracosapenta-6,9,12,15,18-enoyl-CoA in the cytosol. rxn07743 (EC 2.3.1.16), encoded by gnl_DSMZ_unitig_0_quiver_consensus_3199167_3200423.
- CoA + 7-Methyl-3-oxo-6-octenoyl-CoA <=> Acetyl-CoA + 5-Methylhex-4-enoyl-CoA in the cytosol. 7-methyl-3-oxo-6-octenoyl-CoA:acetyl-CoA C-acyltransferase (EC 2.3.1.16), encoded by gnl_DSMZ_unitig_0_quiver_consensus_3199167_3200423.
- CoA + 5-Methyl-3-oxo-4-hexenoyl-CoA <=> H+ + Acetyl-CoA + Dimethylacryloyl-CoA in the cytosol. 3-methylcrotonyl-CoA:acetyl-CoA C-acyltransferase (EC 2.3.1.16), encoded by gnl_DSMZ_unitig_0_quiver_consensus_3199167_3200423.
- CoA + 3alpha,7alpha-Dihydroxy-5beta-24-oxocholestanoyl-CoA => Propionyl-CoA + Chenodeoxyglycocholoyl-CoA in the cytosol. acetyl-CoA C-acyltransferase, putative / 3-ketoacyl-CoA thiolase, putative (EC 2.3.1.16), encoded by gnl_DSMZ_unitig_0_quiver_consensus_3199167_3200423.
- CoA + 3-Oxostearoyl-CoA => H+ + Acetyl-CoA + Palmitoyl-CoA in the cytosol. 3-ketoacyl-CoA thiolase (EC 2.3.1.16), encoded by gnl_DSMZ_unitig_0_quiver_consensus_3199167_3200423.
- O2 + Palmitoyl-CoA => H2O2 + (2E)-Hexadecenoyl-CoA in the cytosol. acyl-CoA oxidase (hexadecanoyl-CoA), peroxisomal (EC 1.3.3.6), encoded by gnl_DSMZ_unitig_0_quiver_consensus_137415_138575.
- H+ + O2 + strcoa => H2O2 + (2E)-Octadecenoyl-CoA in the cytosol. acyl-CoA oxidase (octadecanoyl-CoA), peroxisomal (EC 1.3.3.6), encoded by gnl_DSMZ_unitig_0_quiver_consensus_137415_138575.
- O2 + Myristoyl-CoA => H2O2 + (2E)-Tetradecenoyl-CoA in the cytosol. acyl-CoA oxidase (EC 1.3.3.6), encoded by gnl_DSMZ_unitig_0_quiver_consensus_137415_138575.
- O2 + Lauroyl-CoA => H2O2 + (2E)-Dodecenoyl-CoA in the cytosol. acyl-CoA oxidase (dodecanoyl-CoA), peroxisomal (EC 1.3.3.6), encoded by gnl_DSMZ_unitig_0_quiver_consensus_137415_138575.
- O2 + Decanoyl-CoA => H2O2 + (2E)-Decenoyl-CoA in the cytosol. acyl-CoA oxidase (decanoyl-CoA), peroxisomal (EC 1.3.3.6), encoded by gnl_DSMZ_unitig_0_quiver_consensus_137415_138575.

Genes: gnl_DSMZ_unitig_0_quiver_consensus_3199167_3200423, gnl_DSMZ_unitig_0_quiver_consensus_137415_138575